One subsystem of Nostoc-punctiforme (paromita98/RECONSTRUCTION-OF-GENOME-SCALE-METABOLIC-MODEL), a genome-scale metabolic model of Nostoc punctiforme: 3 reactions and 1 gene.

- S-Adenosyl-L-methionine + Phosphoethanolamine <=> H+ + S-Adenosyl-homocysteine + N-Methylethanolamine phosphate in the cytosol. S-Adenosyl-L-methionine:ethanolamine-phosphate N-methyltransferase (EC 2.1.1.103), encoded by NC_010628_1_5237567_5236542.
- H+ + S-Adenosyl-homocysteine + Phosphocholine => S-Adenosyl-L-methionine + Phosphodimethylethanolamine in the cytosol. S-Adenosyl-L-methionine:phosphodimethylethanolamine N-methyltransferase (EC 2.1.1.103), encoded by NC_010628_1_5237567_5236542.
- S-Adenosyl-L-methionine + N-Methylethanolamine phosphate => H+ + S-Adenosyl-homocysteine + Phosphodimethylethanolamine in the cytosol. S-Adenosyl-L-methionine:methylethanolamine phosphate N-methyltransferase (EC 2.1.1.103), encoded by NC_010628_1_5237567_5236542.

Subsystem: choline biosynthesis I